Nitrogen metabolism in Streptococcus pyogenes A20
Subsystem of 1235829.3 (emmamglass/PATHGENN), a genome-scale metabolic model of Streptococcus pyogenes A20. It holds 3 reactions and 7 genes.
The model file names no subsystems; reactions are grouped by the subsystem or pathway that their identifiers have in BiGG, VMH, KEGG or MetaCyc, so a group may be only a fragment of its pathway.
Gene identifiers with a prefix, such as spy:SPy_0835, appear to be sequence matches in KEGG and can belong to other species.

- Carbamate + ATP <=> ADP + Carbamoylphosphate in the cytosol. ATP:carbamate phosphotransferase (EC 2.7.2.2), encoded by haxi:HAALTHF_04080n or spy:SPy_0835 or ctc:CTC_01706 or spy:SPy_1541 or spy:SPy_0833.
- Ethylnitronate + FMNH2 + O2 + H+ <=> Nitrite + H2O + FMN + Acetaldehyde in the cytosol. ethylnitronate:oxygen 2-oxidoreductase (nitrite-forming) (EC 1.13.12.16), encoded by abut:Ami103574_14870 or amij:EQM06_11510.
- 2 H2O + NH3 + 6 Oxidizedferredoxin <=> 7 H+ + Nitrite + 6 Reducedferredoxin in the cytosol. Ammonia:ferredoxin oxidoreductase (EC 1.7.7.1), no gene assigned.

Genes: haxi:HAALTHF_04080n, spy:SPy_0835, ctc:CTC_01706, spy:SPy_1541, spy:SPy_0833, abut:Ami103574_14870, amij:EQM06_11510